De Novo Triacylglycerol Biosynthesis TG(20:0/17:0/i-15:0) (SMP0101867, PW102907)

Organism: Mus musculus
Category: Metabolite Pathway / Metabolic
Propagated by homology from SMP0033720

Reactions
1. NADH + Dihydroxyacetone phosphate + Hydrogen Ion => NAD + Glycerol 3-phosphate; catalysed by Glycerol-3-phosphate dehydrogenase [NAD(+)], cytoplasmic (Gpd1)
2. Eicosanoyl-CoA + Glycerol 3-phosphate => Coenzyme A + LPA(20:0/0:0); catalysed by Glycerol-3-phosphate acyltransferase 1, mitochondrial (Gpam)
3. Transport: LPA(20:0/0:0) [Mitochondrial Outer Membrane] => LPA(20:0/0:0) [Endoplasmic Reticulum Membrane]
4. LPA(20:0/0:0) + Heptadecanoyl-CoA => Coenzyme A + PA(20:0/17:0); catalysed by 1-acyl-sn-glycerol-3-phosphate acyltransferase beta (Agpat2)
5. PA(20:0/17:0) + Water => DG(20:0/17:0/0:0) + Phosphate; catalysed by Phosphatidate phosphatase LPIN1 (Lpin1)
6. DG(20:0/17:0/0:0) + Isopentadecanoyl-CoA => Coenzyme A + TG(20:0/17:0/i-15:0); catalysed by Diacylglycerol O-acyltransferase 1 (Dgat1)

Linked pathways
Glycolysis via Dihydroxyacetone phosphate

Proteins
Diacylglycerol O-acyltransferase 1 (Dgat1, Q9Z2A7); Glycerol-3-phosphate acyltransferase 1, mitochondrial (Gpam, Q61586); Phosphatidate phosphatase LPIN1 (Lpin1, Q91ZP3); 1-acyl-sn-glycerol-3-phosphate acyltransferase beta (Agpat2, Q8K3K7); Glycerol-3-phosphate dehydrogenase [NAD(+)], cytoplasmic (Gpd1, P13707)

Metabolites
Coenzyme A; DG(20:0/17:0/0:0); Dihydroxyacetone phosphate; Eicosanoyl-CoA; Glycerol 3-phosphate; Heptadecanoyl-CoA; Hydrogen Ion; Isopentadecanoyl-CoA; LPA(20:0/0:0); NAD; NADH; PA(20:0/17:0); Phosphate; TG(20:0/17:0/i-15:0); Water

Summary
A triglyceride (TG, triacylglycerol, TAG, or triacylglyceride) is an ester derived from glycerol and three fatty acids. Triglycerides are the main constituents of body fat in humans and other animals, as well as vegetable fat. They are also present in the blood to enable the bidirectional transference of adipose fat and blood glucose from the liver, and are a major component of human skin oils (Wikipedia). De novo biosynthesis of triglycerides is also known as the phosphatidic acid pathway, and it is mainly associated with the liver and adipose tissue. All membrane-localized enzymes are coloured dark green in the image. First, dihydroxyacetone phosphate (or glycerone phosphate) from glycolysis is used by the cytosolic enzyme glycerol-3-phosphate dehydrogenase [NAD(+)] to synthesize sn-glycerol 3-phosphate. Second, the mitochondrial outer membrane enzyme glycerol-3-phosphate acyltransferase esterifies an acyl-group to the sn-1 position of sn-glycerol 3-phosphate to form 1-acyl-sn-glycerol 3-phosphate (lysophosphatidic acid or LPA). The next three steps are localized to the endoplasmic reticulum membrane. The enzyme 1-acyl-sn-glycerol-3-phosphate acyltransferase converts LPA into phosphatidic acid (1,2-diacyl-sn-glycerol 3-phosphate) by esterifying an acyl-group to the sn-2 position of the glycerol backbone. Next, magnesium-dependent phosphatidate phosphatase catalyzes the conversion of phosphatidic acid into diacylglycerol. Last, the enzyme diacylglycerol O-acyltransferase synthesizes triacylglycerol from diacylglycerol and a fatty acyl-CoA.

References
PMID 8944226, PMID 3027100, PMID 3755721, PMID 3015943, PMID 11792863, PMID 11138012, PMID 16141072